Model Exported from COBRA Toolbox (emilpaulitz/PCM): Aminoacyl-tRNA biosynthesis
Organism: Arabidopsis thaliana
21 reactions and 15 genes.

1. L-alanine:tRNA(Ala) ligase (AMP-forming), EC 6.1.1.7
   Adenosine 5-triphosphate + L-Alanine + tRNA(Ala) => Diphosphate, Pyrophosphate + Adenosine 5-monophosphate + L-Alanyl-tRNA  (chloroplast)
   Genes: EMB1030 [At5g22800]
   Note: Imported from aragem model, gpr from Uniprot

2. L-Cysteine:tRNA(Cys) ligase (AMP-forming), EC 6.1.1.16
   Adenosine 5-triphosphate + Cysteine + tRNA(Cys) <=> Diphosphate, Pyrophosphate + Adenosine 5-monophosphate + L-Cysteinyl-tRNA(Cys)  (chloroplast)
   Genes: SYCO ARATH [At2g31170]

3. L-Methionine:tRNAMet ligase (AMP-forming), EC 6.1.1.10
   Adenosine 5-triphosphate + L-Methionine + tRNA(Met) <=> Diphosphate, Pyrophosphate + Adenosine 5-monophosphate + L-Methionyl-tRNA  (chloroplast)
   Genes: OVA1 [At3g55400]

4. L-Isoleucine:tRNA(Ile) ligase (AMP-forming), EC 6.1.1.5
   Adenosine 5-triphosphate + L-Isoleucine + tRNA(Ile) <=> Diphosphate, Pyrophosphate + Adenosine 5-monophosphate + L-Isoleucyl-tRNA(Ile)  (chloroplast)
   Genes: OVA2 [At5g49030]

5. L-Valine:tRNAVal ligase (AMP-forming), EC 6.1.1.9
   Adenosine 5-triphosphate + L-Valine + tRNA(Val) <=> Diphosphate, Pyrophosphate + Adenosine 5-monophosphate + L-Valyl-tRNA(Val)  (chloroplast)
   Genes: EMB2247 [At5g16715]

6. L-Tryptophan -tRNA(Trp) ligase (AMP-forming), EC 6.1.1.2
   Adenosine 5-triphosphate + L-Tryptophan + tRNA(Trp) <=> Diphosphate, Pyrophosphate + Adenosine 5-monophosphate + L-Tryptophanyl-tRNA(Trp)  (chloroplast)
   Genes: OVA4 [At2g25840]

7. L-glutamine:tRNA(Gln) ligase (AMP-forming), EC 6.1.1.18
   Adenosine 5-triphosphate + Glutamine + tRNA(Gln) <=> Diphosphate, Pyrophosphate + Adenosine 5-monophosphate + Glutaminyl-tRNA  (chloroplast)

8. L-histidine:tRNA(His) ligase (AMP-forming), EC 6.1.1.21
   Adenosine 5-triphosphate + L-Histidine + tRNA(His) <=> Diphosphate, Pyrophosphate + Adenosine 5-monophosphate + L-Histidyl-tRNA(His)  (chloroplast)

9. L-leucine:tRNA(Leu) ligase (AMP-forming), EC 6.1.1.4
   Adenosine 5-triphosphate + L-Leucine + tRNA(Leu) <=> Diphosphate, Pyrophosphate + Adenosine 5-monophosphate + L-Leucyl-tRNA  (chloroplast)

10. L-phenylalanine:tRNA(Ala) ligase (AMP-forming), EC 6.1.1.20
   Adenosine 5-triphosphate + Phenylalanine + tRNA(Phe) <=> Diphosphate, Pyrophosphate + Adenosine 5-monophosphate + L-Phenylalanyl-tRNA(Phe)  (chloroplast)

11. L-threonine:tRNA(Thr) ligase (AMP-forming), EC 6.1.1.3
   Adenosine 5-triphosphate + L-Threonine + tRNA(Thr) <=> Diphosphate, Pyrophosphate + Adenosine 5-monophosphate + L-Threonyl-tRNA(Thr)  (chloroplast)

12. L-arginine:tRNA(Arg) ligase (AMP-forming), EC 6.1.1.19
   Adenosine 5-triphosphate + L-Arginine + tRNA(Arg) => Diphosphate, Pyrophosphate + Adenosine 5-monophosphate + L-Arginyl-tRNA(Arg)  (chloroplast)
   Genes: emb1027 [At4g26300]
   Note: Imported from aragem model, gpr from Uniprot

13. glycine:tRNA(Gly) ligase (AMP-forming), EC 6.1.1.14
   Adenosine 5-triphosphate + Glycine + tRNA(Gly) => Diphosphate, Pyrophosphate + Adenosine 5-monophosphate + Glycyl-tRNA(Gly)  (chloroplast)
   Genes: EDD1 [At3g48110]
   Note: Imported from aragem model, gpr from Uniprot

14. L-serine:tRNA(Ser) ligase (AMP-forming), EC 6.1.1.11
   Adenosine 5-triphosphate + Serine + tRNA(Ser) => Diphosphate, Pyrophosphate + Adenosine 5-monophosphate + L-Seryl-tRNA(Ser)  (chloroplast)
   Genes: SRS [At1g11870]
   Note: Imported from aragem model, gpr from Uniprot

15. L-lysine:tRNALys ligase (AMP-forming), EC 6.1.1.6
   Adenosine 5-triphosphate + Lysine + tRNA(Lys) => Diphosphate, Pyrophosphate + Adenosine 5-monophosphate + L-Lysyl-tRNA  (chloroplast)
   Genes: OVA5 [At3g13490]
   Note: Imported from aragem model, gpr from Uniprot

16. L-asparagine:tRNA(Asn) ligase (AMP-forming), EC 6.1.1.22
   Adenosine 5-triphosphate + L-Asparagine + tRNA(Asn) => Diphosphate, Pyrophosphate + Adenosine 5-monophosphate + L-Asparaginyl-tRNA(Asn)  (chloroplast)
   Genes: NS1 [At4g17300]
   Note: Imported from aragem model, gpr from Uniprot

17. L-aspartate:tRNA(Asp) ligase (AMP-forming), EC 6.1.1.12, 6.1.1.23
   Adenosine 5-triphosphate + Aspartate + tRNA(Asp) => Diphosphate, Pyrophosphate + Adenosine 5-monophosphate + L-Aspartyl-tRNA(Asp)  (chloroplast)
   Genes: AT4G33760 [At4g33760]
   Note: Imported from aragem model, gpr from Uniprot

18. L-tyrosine:tRNA(Tyr) ligase (AMP-forming), EC 6.1.1.1
   Adenosine 5-triphosphate + L-Tyrosine + tRNA(Tyr) => Diphosphate, Pyrophosphate + Adenosine 5-monophosphate + L-Tyrosyl-tRNA(Tyr)  (chloroplast)
   Genes: EMB2768 [At3g02660]
   Note: Imported from aragem model, gpr from Uniprot

19. L-proline:tRNA(Pro) ligase (AMP-forming), EC 6.1.1.15
   Adenosine 5-triphosphate + L-Proline + tRNA(Pro) => Diphosphate, Pyrophosphate + Adenosine 5-monophosphate + L-Prolyl-tRNA(Pro)  (chloroplast)
   Genes: OVA6 [At5g52520]
   Note: Imported from aragem model, gpr from Uniprot

20. L-glutamate:tRNA(Gln) ligase (AMP-forming), EC 6.1.1.24
   Adenosine 5-triphosphate + Glutamate + tRNA(Gln) => Diphosphate, Pyrophosphate + Adenosine 5-monophosphate + L-Glutamyl-tRNA(Gln)  (chloroplast)
   Note: Evidence and GPR from Uniprot or BRENDA

21. Glu-tRNA(Gln):L-glutamine amido-ligase (ADP-forming), EC 6.3.5.7
   H2O, water + Adenosine 5-triphosphate + Glutamine + L-Glutamyl-tRNA(Gln) => Adenosine 5-diphosphate + Orthophosphate + Glutamate + H+, proton + Glutaminyl-tRNA  (chloroplast)
   Genes: AT3G25660 [At3g25660]
   Note: Evidence and GPR from Uniprot or BRENDA

Genes: EMB1030, emb1027, SYCO ARATH, EDD1, SRS, OVA5, OVA1, NS1, OVA2, EMB2247, AT4G33760, EMB2768, OVA4, OVA6, AT3G25660